Novobiocin biosynthesis in Lactobacillus rhamnosus (strain ATCC 53103 / GG)
Subsystem of Path2Models BMID000000142023, a genome-scale metabolic model of Lactobacillus rhamnosus (strain ATCC 53103 / GG). It holds 1 reaction and 2 genes.
The model assigns no subsystems; reactions are grouped by the KEGG pathway of their KEGG reaction, so a group may be only a fragment of its pathway. Arrows are two-way because the pipeline did not curate directions.

- 2-oxoglutarate + L-tyrosine zwitterion <=> 3-(4-hydroxyphenyl)pyruvate + L-glutamate in the intracellular. L-tyrosine:2-oxoglutarate aminotransferase (EC 2.6.1.1, 2.6.1.5, 2.6.1.57, 2.6.1.9), encoded by LGG_01435 or LGG_01446. KEGG R00734.